Thioredoxin Pathway (SMP0358833)

Organism: Escherichia coli O157:H7 str. EC4115
Category: Metabolite Pathway / Metabolic
Propagated by homology from SMP0002094

Summary:
Thioredoxins are a class of proteins that are used in redox reactions, and are found in all living organisms. In humans, they respond to reactive oxygen species, while in plants they are important for growth, photosynthesis, flowering and seed formation. In E. coli, thioredoxins catalyze a number of redox reactions, and are important in stress response, as well as other functions. In this pathway, oxidized thioredoxin is reduced by thioredoxin reductase, in order to form reduced thioredoxin. This reaction also uses NADPH as a cofactor. Reduced thioredoxin then, as part of a redox reaction, acts as the oxidizing agent and converts an oxidized electron acceptor into a reduced electron acceptor. This then produces oxidized thioredoxin, which can be further reduced and reused in other redox reactions.

References:
PMID 3288628, PMID 8905232, PMID 9278503